Histidine metabolism in Streptomyces scabies (strain 87.22)
Subsystem of Path2Models BMID000000140210, a genome-scale metabolic model of Streptomyces scabies (strain 87.22). It holds 19 reactions and 43 genes.
The model assigns no subsystems; reactions are grouped by the KEGG pathway of their KEGG reaction, so a group may be only a fragment of its pathway. Arrows are two-way because the pipeline did not curate directions.

1. 4-imidazolone-5-propanoate amidohydrolase (MNXR55662_i), EC 3.5.2.7
   H(+) + H2O + 4-Imidazolone-5-propanoate ⇌ H(+) + N-formimidoyl-L-glutamate(1-)  (intracellular)
   Genes: SCAB_54731 or MetaCyc_GJ76_5342_MONOMER
   KEGG R02288

2. N-Formimino-L-glutamate formiminohydrolase (MNXR33152_i), EC 3.5.3.8
   H2O + N-formimidoyl-L-glutamate(1-) ⇌ formamide + L-glutamate  (intracellular)
   Genes: MetaCyc_GJ76_5680_MONOMER
   KEGG R02285

3. 5-Amino-2-oxopentanoate:2-oxoglutarate aminotransferase (MNXR31722_i), EC 2.6.1.9
   3-(imidazol-4-yl)-2-oxopropyl phosphate(2-) + L-glutamate ⇌ L-histidinol phosphate(1-) + 2-oxoglutarate  (intracellular)
   Genes: SCAB_46391 or SCAB_68361 or SCAB_70801 or SCAB_87711 or MetaCyc_GJ76_6691_MONOMER or MetaCyc_GJ76_8584_MONOMER
   KEGG R03243

4. R00270 (MNXR14553_i)
   H(+) + H2O + 4-oxoglutaramate ⇌ H(+) + NH4(+) + 2-oxoglutarate  (intracellular)
   KEGG R00270

5. L-histidine ammonia-lyase (urocanate-forming) (MNXR2963_i), EC 4.3.1.3
   NH4(+) + trans-urocanate ⇌ L-histidine zwitterion  (intracellular)
   Genes: SCAB_34501 or SCAB_54611 or MetaCyc_GJ76_3342_MONOMER or MetaCyc_GJ76_5330_MONOMER
   KEGG R01168

6. L-histidinal:NAD+ oxidoreductase (MNXR59227_i), EC 1.1.1.23
   H2O + L-histidinal + NAD(+) ⇌ 2 H(+) + NADH(2-) + L-histidine zwitterion  (intracellular)
   Genes: SCAB_68351 or MetaCyc_GJ76_6690_MONOMER or MetaCyc_GJ76_8714_MONOMER
   KEGG R01163

7. S-adenosyl-L-methionine:L-histidine N-methyltransferase (MNXR790_i), EC 2.1.1.-
   H(+) + S-adenosyl-L-homocysteine + N(pros)-methyl-L-histidine ⇌ L-histidine zwitterion + S-adenosyl-L-methionine  (intracellular)
   Genes: SCAB_23931 or SCAB_65281 or SCAB_74481
   KEGG R01159

8. Imidazole acetaldehyde:NAD+ oxidoreductase (MNXR3098_i), EC 1.2.1.3
   2 H(+) + NADH(2-) + imidazole-4-acetate ⇌ imidazole-4-acetaldehyde + H2O + NAD(+)  (intracellular)
   Genes: SCAB_34751 or SCAB_39931 or SCAB_72631 or SCAB_79811
   KEGG R04065

9. L-Histidinol:NAD+ oxidoreductase (MNXR58251_i), EC 1.1.1.23
   H(+) + NADH(2-) + L-histidinal ⇌ L-histidinol(1+) + NAD(+)  (intracellular)
   Genes: SCAB_68351 or MetaCyc_GJ76_6690_MONOMER or MetaCyc_GJ76_8714_MONOMER
   KEGG R03012

10. L-Histidinol-phosphate phosphohydrolase (MNXR2969_i), EC 3.1.3.15
   L-histidinol(1+) + phosphate ⇌ L-histidinol phosphate(1-) + H2O  (intracellular)
   Genes: SCAB_30461 or MetaCyc_GJ76_6692_MONOMER
   KEGG R03013

11. N-Methylhistamine:oxygen oxidoreductase (deaminating) (copper-containing) (MNXR3522_i), EC 1.4.3.4
   H2O + N(tele)-methylhistaminium + dioxygen ⇌ NH4(+) + hydrogen peroxide + 1-methylimidazole-4-acetaldehyde  (intracellular)
   Genes: SCAB_0901 or SCAB_14921 or SCAB_2571
   KEGG R04674

12. R04558 (MNXR31741_i), EC 2.4.2.-, 4.1.3.-
   H(+) + D-erythro-1-(imidazol-4-yl)glycerol 3-phosphate(2-) + 5-amino-1-(5-phospho-D-ribosyl)imidazole-4-carboxamide(2-) + L-glutamate ⇌ 5-[(5-phospho-1-deoxy-D-ribulos-1-ylimino)methylamino]-1-(5-phospho-D-ribosyl)imidazole-4-carboxamide + L-glutamine zwitterion  (intracellular)
   Genes: SCAB_68421 or SCAB_68391 or MetaCyc_GJ76_6694_MONOMER or MetaCyc_GJ76_6697_MONOMER
   KEGG R04558

13. N-(5'-Phospho-D-ribosylformimino)-5-amino-1- (5''-phospho-D-ribosyl)-4-imidazolecarboxamide ketol-isomerase (MNXR4439_i), EC 5.3.1.16
   1-(5-phospho-D-ribosyl)-5-[(5-phospho-D-ribosylamino)methylideneamino]imidazole-4-carboxamide(4-) ⇌ 5-[(5-phospho-1-deoxy-D-ribulos-1-ylimino)methylamino]-1-(5-phospho-D-ribosyl)imidazole-4-carboxamide  (intracellular)
   Genes: SCAB_68401 or MetaCyc_GJ76_6695_MONOMER
   KEGG R04640

14. 4,5-Dihydro-4-oxo-5-imidazolepropanoate hydro-lyase (MNXR56038_i), EC 4.2.1.49
   H(+) + 4-Imidazolone-5-propanoate ⇌ H(+) + H2O + trans-urocanate  (intracellular)
   Genes: SCAB_54701 or MetaCyc_GJ76_5339_MONOMER
   KEGG R02914

15. 1-(5-phospho-D-ribosyl)-ATP:diphosphate phospho-alpha-D-ribosyl-transferase (MNXR55088_i), EC 2.4.2.17
   ATP + 5-phosphoribosyl diphosphate ⇌ diphosphate(3-) + 1-(5-phospho-D-ribosyl)-ATP  (intracellular)
   Genes: SCAB_75651 or MetaCyc_GJ76_7412_MONOMER
   KEGG R01071

16. Phosphoribosyl-ATP pyrophosphohydrolase (MNXR4426_i), EC 3.6.1.31
   H(+) + diphosphate(3-) + 1-(5-phosphoribosyl)-5'-AMP ⇌ 1-(5-phospho-D-ribosyl)-ATP + H2O  (intracellular)
   Genes: SCAB_75641 or MetaCyc_GJ76_7411_MONOMER
   KEGG R04035

17. D-erythro-1-(Imidazol-4-yl)glycerol 3-phosphate hydro-lyase (MNXR3090_i), EC 4.2.1.19
   3-(imidazol-4-yl)-2-oxopropyl phosphate(2-) + H2O ⇌ D-erythro-1-(imidazol-4-yl)glycerol 3-phosphate(2-)  (intracellular)
   Genes: SCAB_68371 or MetaCyc_GJ76_6692_MONOMER
   KEGG R03457

18. 1-(5-phospho-D-ribosyl)-AMP 1,6-hydrolase (MNXR4424_i), EC 3.5.4.19
   1-(5-phospho-D-ribosyl)-5-[(5-phospho-D-ribosylamino)methylideneamino]imidazole-4-carboxamide(4-) ⇌ 1-(5-phosphoribosyl)-5'-AMP + H2O  (intracellular)
   Genes: SCAB_68441 or MetaCyc_GJ76_6699_MONOMER
   KEGG R04037

19. R04282 (MNXR59621_i)
   H(+) + H2O + 4-Imidazolone-5-propanoate ⇌ H(+) + formyl-isoglutamine  (intracellular)
   KEGG R04282